# Metabolic pathways - Kibdelosporangium phytohabitans (part 11 of 11)
KEGG pathway kphy01100
Organism: Kibdelosporangium phytohabitans (Prokaryotes > Bacteria > Actinomycetota > Kibdelosporangium)
The steps and any description are KEGG's general ones. This genome's genes are matched to them by orthology.

[Further reactions]
- 2-Deoxy-D-ribose 5-phosphate <=> D-Glyceraldehyde 3-phosphate. 2-Deoxy-D-ribose 5-phosphate <=> D-Glyceraldehyde 3-phosphate + Acetaldehyde (R01066, EC 4.1.2.4). Catalysed by deoxyribose-phosphate aldolase: AOZ06_48650.
- 2-Deoxy-D-ribose 5-phosphate <=> Deoxyribose. 2-Deoxy-D-ribose 5-phosphate + ADP <=> Deoxyribose + ATP (R02750, EC 2.7.1.15). Catalysed by ribokinase: AOZ06_12485, AOZ06_28665, AOZ06_52790.
- 3-Oxoacyl-[acyl-carrier protein] <=> (3R)-3-Hydroxyacyl-[acyl-carrier protein]. (3R)-3-Hydroxyacyl-[acyl-carrier protein] + NADP+ <=> 3-Oxoacyl-[acyl-carrier protein] + NADPH + H+ (R02767, EC 1.1.1.100). Catalysed by 3-oxoacyl-[acyl-carrier protein] reductase: AOZ06_02380, AOZ06_11505, AOZ06_24610, AOZ06_32055, AOZ06_35610, AOZ06_40915, AOZ06_42105, AOZ06_42695, AOZ06_42910, AOZ06_45485, fabG.
- UDP-N-acetylmuramoyl-L-alanine <=> UDP-N-acetylmuramoyl-L-alanyl-D-glutamate. ATP + UDP-N-acetylmuramoyl-L-alanine + D-Glutamate <=> ADP + Orthophosphate + UDP-N-acetylmuramoyl-L-alanyl-D-glutamate (R02783, EC 6.3.2.9). Catalysed by UDP-N-acetylmuramoylalanine--D-glutamate ligase: AOZ06_43720.
- UDP-N-acetylmuramoyl-L-alanyl-gamma-D-glutamyl-L-lysine <=> UDPMurNAc(oyl-L-Ala-D-gamma-Glu-L-Lys-D-Ala-D-Ala). ATP + UDP-N-acetylmuramoyl-L-alanyl-gamma-D-glutamyl-L-lysine + D-Alanyl-D-alanine <=> ADP + Orthophosphate + UDPMurNAc(oyl-L-Ala-D-gamma-Glu-L-Lys-D-Ala-D-Ala) (R04573, EC 6.3.2.10). Catalysed by UDP-N-acetylmuramoyl-tripeptide--D-alanyl-D-alanine ligase: AOZ06_43730.
- UDPMurNAc(oyl-L-Ala-D-gamma-Glu-L-Lys-D-Ala-D-Ala) <=> MurAc(oyl-L-Ala-D-gamma-Glu-L-Lys-D-Ala-D-Ala)-diphospho-undecaprenol. UDPMurNAc(oyl-L-Ala-D-gamma-Glu-L-Lys-D-Ala-D-Ala) + di-trans,poly-cis-Undecaprenyl phosphate <=> UMP + MurAc(oyl-L-Ala-D-gamma-Glu-L-Lys-D-Ala-D-Ala)-diphospho-undecaprenol (R05629, EC 2.7.8.13). Catalysed by phospho-N-acetylmuramoyl-pentapeptide-transferase: AOZ06_43725.
- MurAc(oyl-L-Ala-D-gamma-Glu-L-Lys-D-Ala-D-Ala)-diphospho-undecaprenol <=> Undecaprenyl-diphospho-N-acetylmuramoyl-(N-acetylglucosamine)-L-alanyl-gamma-D-glutamyl-L-lysyl-D-alanyl-D-alanine. MurAc(oyl-L-Ala-D-gamma-Glu-L-Lys-D-Ala-D-Ala)-diphospho-undecaprenol + UDP-N-acetyl-alpha-D-glucosamine <=> Undecaprenyl-diphospho-N-acetylmuramoyl-(N-acetylglucosamine)-L-alanyl-gamma-D-glutamyl-L-lysyl-D-alanyl-D-alanine + UDP (R05662, EC 2.4.1.227). Catalysed by UDP-N-acetylglucosamine--N-acetylmuramyl-(pentapeptide) pyrophosphoryl-undecaprenol N-acetylglucosamine transferase: AOZ06_43710.
- XTP <=> Xanthosine 5'-phosphate. XTP + H2O <=> Xanthosine 5'-phosphate + Diphosphate (R02720, EC 3.6.1.66). Catalysed by XTP/dITP diphosphohydrolase: AOZ06_09805, AOZ06_40195.
- Pantetheine <=> Pantetheine 4'-phosphate. ATP + Pantetheine <=> ADP + Pantetheine 4'-phosphate (R02971, EC 2.7.1.33). Catalysed by type I pantothenate kinase: AOZ06_00765; type III pantothenate kinase: AOZ06_02245.
- UDP-N-acetylmuramoyl-L-alanine <=> UDP-N-acetylmuramate. ATP + UDP-N-acetylmuramate + L-Alanine <=> ADP + Orthophosphate + UDP-N-acetylmuramoyl-L-alanine (R03193, EC 6.3.2.8). Catalysed by UDP-N-acetylmuramate--alanine ligase: AOZ06_43705.
- O-Acetyl-L-homoserine <=> L-Cystathionine. O-Acetyl-L-homoserine + L-Cysteine <=> L-Cystathionine + Acetate (R03217, EC 2.5.1.48). Catalysed by cystathionine gamma-synthase: AOZ06_06225, AOZ06_36215.
- 4-Trimethylammoniobutanal <=> 4-Trimethylammoniobutanoate. 4-Trimethylammoniobutanal + NAD+ + H2O <=> 4-Trimethylammoniobutanoate + NADH + H+ (R03283, EC 1.2.1.3). Catalysed by aldehyde dehydrogenase (NAD+): AOZ06_11325, AOZ06_48655.
- 2-Carboxy-2,5-dihydro-5-oxofuran-2-acetate <=> 3-Carboxy-cis,cis-muconate (R03307, EC 5.5.1.2). Catalysed by 3-carboxy-cis,cis-muconate cycloisomerase: AOZ06_42395.
- 3-Carboxy-cis,cis-muconate <=> 3,4-Dihydroxybenzoate. 3,4-Dihydroxybenzoate + Oxygen <=> 3-Carboxy-cis,cis-muconate (R01631, EC 1.13.11.3). Catalysed by protocatechuate 3,4-dioxygenase, alpha subunit: AOZ06_42365; protocatechuate 3,4-dioxygenase, beta subunit: AOZ06_42370.
- 2-Carboxy-2,5-dihydro-5-oxofuran-2-acetate <=> 2-Oxo-2,3-dihydrofuran-5-acetate. 2-Carboxy-2,5-dihydro-5-oxofuran-2-acetate <=> 2-Oxo-2,3-dihydrofuran-5-acetate + CO2 (R03470, EC 4.1.1.44). Catalysed by 4-carboxymuconolactone decarboxylase: AOZ06_27125, AOZ06_38210, AOZ06_47270.
- 3'-AMP <=> Adenosine. 3'-AMP + H2O <=> Adenosine + Orthophosphate (R01562, EC 3.1.3.6). Catalysed by 5'/3'-nucleotidase: AOZ06_25015.
- 3'-UMP <=> Uridine. 3'-UMP + H2O <=> Uridine + Orthophosphate (R01877, EC 3.1.3.6). Catalysed by 5'/3'-nucleotidase: AOZ06_25015.
- Carbamate <=> Carbamoyl phosphate. ATP + Carbamate <=> ADP + Carbamoyl phosphate (R01395, EC 6.3.5.5). Catalysed by carbamoyl-phosphate synthase large subunit: carB; carbamoyl-phosphate synthase small subunit: AOZ06_36695.
- D-Allose 6-phosphate <=> D-Allulose 6-phosphate (R09030, EC 5.3.1.6). Catalysed by ribose 5-phosphate isomerase B: AOZ06_01315, AOZ06_11340.
- L-Selenocysteine <=> L-Alanine + Hydrogen selenide. L-Selenocysteine + Reduced acceptor <=> Hydrogen selenide + L-Alanine + Acceptor (R03599, EC 4.4.1.16). Catalysed by cysteine desulfurase / selenocysteine lyase: AOZ06_36165, AOZ06_43470.
- Hydrogen selenide <=> Selenophosphoric acid. ATP + Hydrogen selenide + H2O <=> AMP + Selenophosphoric acid + Orthophosphate (R03595, EC 2.7.9.3). Catalysed by selenide, water dikinase: AOZ06_30595.
- Selenophosphoric acid <=> L-Selenocysteinyl-tRNA(Sec). L-Seryl-tRNA(Sec) + Selenophosphoric acid <=> L-Selenocysteinyl-tRNA(Sec) + Orthophosphate (R08219, EC 2.9.1.1). Catalysed by L-seryl-tRNA(Ser) seleniumtransferase: AOZ06_30605, AOZ06_35190.
- 5,6-Dihydroxyindole <=> Indole-5,6-quinone. 2 5,6-Dihydroxyindole + Oxygen <=> 2 Indole-5,6-quinone + 2 H2O (R04884, EC 1.14.18.1). Catalysed by tyrosinase: AOZ06_01340.
- 2-Dehydro-3-deoxy-L-fuconate <=> L-Fuconate. L-Fuconate <=> 2-Dehydro-3-deoxy-L-fuconate + H2O (R03688, EC 4.2.1.68). Catalysed by L-fuconate dehydratase: AOZ06_35525.
- Phylloquinone <=> Phylloquinol. Phylloquinone + NADH + H+ <=> Phylloquinol + NAD+ (R03816, EC 1.6.5.2). Catalysed by NAD(P)H dehydrogenase (quinone): AOZ06_21635, AOZ06_24620; NAD(P)H dehydrogenase (quinone): AOZ06_03460, AOZ06_40880.
- Glutaminyl-tRNA <=> L-Glutamyl-tRNA(Gln). Glutaminyl-tRNA + L-Glutamate + Orthophosphate + ADP <=> L-Glutamyl-tRNA(Gln) + L-Glutamine + ATP + H2O (R03905, EC 6.3.5.7). Catalysed by aspartyl-tRNA(Asn)/glutamyl-tRNA(Gln) amidotransferase subunit A: AOZ06_03610, AOZ06_31395, AOZ06_38120, AOZ06_45435; aspartyl-tRNA(Asn)/glutamyl-tRNA(Gln) amidotransferase subunit B: AOZ06_45425; aspartyl-tRNA(Asn)/glutamyl-tRNA(Gln) amidotransferase subunit C: AOZ06_45440.
- 3'-CMP <=> Cytidine. 3'-CMP + H2O <=> Cytidine + Orthophosphate (R02370, EC 3.1.3.6). Catalysed by 5'/3'-nucleotidase: AOZ06_25015.
- 2-Hydroxyglutarate <=> 2-Hydroxyglutaryl-CoA. Acetyl-CoA + 2-Hydroxyglutarate <=> Acetate + 2-Hydroxyglutaryl-CoA (R04000, EC 2.8.3.12). Catalysed by glutaconate CoA-transferase, subunit A: AOZ06_42385; glutaconate CoA-transferase, subunit B: AOZ06_42390.
- 3-Hydroxyisovaleryl-CoA <=> 3-Methylcrotonyl-CoA. 3-Hydroxyisovaleryl-CoA <=> 3-Methylcrotonyl-CoA + H2O (R04137, EC 4.2.1.17). Catalysed by enoyl-CoA hydratase: AOZ06_45830, AOZ06_50170; 3-hydroxyacyl-CoA dehydrogenase / enoyl-CoA hydratase / 3-hydroxybutyryl-CoA epimerase: AOZ06_15185.
- Globoside <=> alpha-D-Galactosyl-(1->4)-beta-D-galactosyl-(1->4)-beta-D-glucosyl-(1<->1)-ceramide. alpha-D-Galactosyl-(1->4)-beta-D-galactosyl-(1->4)-beta-D-glucosyl-(1<->1)-ceramide + N-Acetyl-D-galactosamine <=> Globoside + H2O (R04184, EC 3.2.1.52). Catalysed by hexosaminidase: AOZ06_05695, AOZ06_39880, AOZ06_40605, AOZ06_45710.
- alpha-D-Galactosyl-(1->4)-beta-D-galactosyl-(1->4)-beta-D-glucosyl-(1<->1)-ceramide <=> Lactosylceramide. alpha-D-Galactosyl-(1->4)-beta-D-galactosyl-(1->4)-beta-D-glucosyl-(1<->1)-ceramide + H2O <=> D-Galactose + Lactosylceramide (R03618, EC 3.2.1.22). Catalysed by alpha-galactosidase: AOZ06_05440, AOZ06_13550, AOZ06_14370, AOZ06_39875.
- (2S,3S)-3-Hydroxy-2-methylbutanoyl-CoA <=> 2-Methylacetoacetyl-CoA. (2S,3S)-3-Hydroxy-2-methylbutanoyl-CoA + NAD+ <=> 2-Methylacetoacetyl-CoA + NADH + H+ (R04203, EC 1.1.1.35). Catalysed by 3-hydroxyacyl-CoA dehydrogenase / enoyl-CoA hydratase / 3-hydroxybutyryl-CoA epimerase: AOZ06_15185.
- (2S,3S)-3-Hydroxy-2-methylbutanoyl-CoA <=> 2-Methylbut-2-enoyl-CoA. (2S,3S)-3-Hydroxy-2-methylbutanoyl-CoA <=> 2-Methylbut-2-enoyl-CoA + H2O (R04204, EC 4.2.1.17). Catalysed by enoyl-CoA hydratase: AOZ06_45830, AOZ06_50170; 3-hydroxyacyl-CoA dehydrogenase / enoyl-CoA hydratase / 3-hydroxybutyryl-CoA epimerase: AOZ06_15185.
- 2-Methylbut-2-enoyl-CoA <=> (S)-2-Methylbutanoyl-CoA. (S)-2-Methylbutanoyl-CoA + Acceptor <=> 2-Methylbut-2-enoyl-CoA + Reduced acceptor (R03172, EC 1.3.8.5, 1.3.8.7). Catalysed by acyl-CoA dehydrogenase: AOZ06_10940, AOZ06_15145, AOZ06_23115, AOZ06_42905, AOZ06_45470, AOZ06_47550; short-chain 2-methylacyl-CoA dehydrogenase: AOZ06_47600.
- O-1-Alk-1-enyl-2-acyl-sn-glycero-3-phosphoethanolamine <=> 1-Alkenyl-2-acylglycerol. O-1-Alk-1-enyl-2-acyl-sn-glycero-3-phosphoethanolamine + H2O <=> 1-Alkenyl-2-acylglycerol + Ethanolamine phosphate (R07381, EC 3.1.4.3). Catalysed by phospholipase C: AOZ06_00785, AOZ06_18480.
- 4-Carboxy-4-hydroxy-2-oxoadipate <=> (1E)-4-Oxobut-1-ene-1,2,4-tricarboxylate. 4-Carboxy-4-hydroxy-2-oxoadipate <=> (1E)-4-Oxobut-1-ene-1,2,4-tricarboxylate + H2O (R04478, EC 4.2.1.83). Catalysed by 4-oxalmesaconate hydratase: AOZ06_39985.
- N-Acetyl-D-galactosaminyl-(N-acetylneuraminyl)-D-galactosyl-D-glucosylceramide <=> GM3. N-Acetyl-D-galactosaminyl-(N-acetylneuraminyl)-D-galactosyl-D-glucosylceramide + H2O <=> GM3 + N-Acetyl-D-galactosamine (R04586, EC 3.2.1.52). Catalysed by hexosaminidase: AOZ06_05695, AOZ06_39880, AOZ06_40605, AOZ06_45710.
- GM3 <=> Lactosylceramide. Lactosylceramide + N-Acetylneuraminate <=> GM3 + H2O (R03491, EC 3.2.1.18). Catalysed by sialidase-1: AOZ06_19375, AOZ06_35070.
- 3-(3-Hydroxyphenyl)propanoic acid <=> 3-(2,3-Dihydroxyphenyl)propanoate. 3-(3-Hydroxyphenyl)propanoic acid + Oxygen + NADH + H+ <=> 3-(2,3-Dihydroxyphenyl)propanoate + H2O + NAD+ (R06786, EC 1.14.13.127). Catalysed by 3-(3-hydroxy-phenyl)propionate hydroxylase: AOZ06_18895, AOZ06_28145.
- Phenylpropanoate <=> cis-3-(Carboxy-ethyl)-3,5-cyclo-hexadiene-1,2-diol. Phenylpropanoate + Oxygen + NADH + H+ <=> cis-3-(Carboxy-ethyl)-3,5-cyclo-hexadiene-1,2-diol + NAD+ (R06782, EC 1.14.12.19). Catalysed by 3-phenylpropionate/trans-cinnamate dioxygenase ferredoxin reductase component: AOZ06_00360, AOZ06_13865; 3-phenylpropionate/trans-cinnamate dioxygenase ferredoxin component: AOZ06_00355, AOZ06_36175.
- 5-Hydroxyindoleacetaldehyde <=> 5-Hydroxyindoleacetate. 5-Hydroxyindoleacetaldehyde + NAD+ + H2O <=> 5-Hydroxyindoleacetate + H+ + NADH (R04903, EC 1.2.1.3). Catalysed by aldehyde dehydrogenase (NAD+): AOZ06_11325, AOZ06_48655.
- 5-Hydroxykynurenamine <=> 5-Hydroxykynurenine. 5-Hydroxykynurenamine + CO2 <=> 5-Hydroxykynurenine (R04909, EC 4.1.1.28). Catalysed by aromatic-L-amino-acid/L-tryptophan decarboxylase: AOZ06_08735, AOZ06_21715, AOZ06_21970.
- Se-Methyl-L-selenocysteine <=> Methaneselenol. Se-Methyl-L-selenocysteine + H2O <=> Pyruvate + Ammonia + Methaneselenol (R09366, EC 4.4.1.1). Catalysed by cystathionine gamma-lyase: AOZ06_45210.
- L-Selenocysteine <=> L-Selenocystathionine. O-Phosphorylhomoserine + L-Selenocysteine <=> L-Selenocystathionine + Orthophosphate (R04944, EC 2.5.1.48). Catalysed by cystathionine gamma-synthase: AOZ06_06225, AOZ06_36215.
- Selenohomocysteine <=> L-Selenomethionine. Selenohomocysteine + 5-Methyltetrahydropteroyltri-L-glutamate <=> L-Selenomethionine + Tetrahydropteroyltri-L-glutamate (R09365, EC 2.1.1.13, 2.1.1.14). Catalysed by 5-methyltetrahydrofolate--homocysteine methyltransferase: metH, AOZ06_26470; 5-methyltetrahydropteroyltriglutamate--homocysteine methyltransferase: AOZ06_21430.
- L-Selenomethionine <=> Methaneselenol. L-Selenomethionine + H2O <=> Methaneselenol + Ammonia + 2-Oxobutanoate (R04770, EC 4.4.1.1, 4.4.1.11). Catalysed by cystathionine gamma-lyase: AOZ06_45210; methionine-gamma-lyase: AOZ06_12255, AOZ06_34120.
- L-Selenomethionine <=> Selenomethionyl-tRNA(Met). ATP + L-Selenomethionine + tRNA(Met) <=> AMP + Diphosphate + Selenomethionyl-tRNA(Met) (R04773, EC 6.1.1.10). Catalysed by methionyl-tRNA synthetase: AOZ06_09380, AOZ06_36035, AOZ06_48885.
- L-Selenocysteine <=> L-Selenocystathionine. O-Succinyl-L-homoserine + L-Selenocysteine <=> L-Selenocystathionine + Succinate (R04946, EC 2.5.1.48). Catalysed by cystathionine gamma-synthase: AOZ06_06225, AOZ06_36215.
- GA2 <=> Lactosylceramide. GA2 + H2O <=> Lactosylceramide + N-Acetyl-D-galactosamine (R03492, EC 3.2.1.52). Catalysed by hexosaminidase: AOZ06_05695, AOZ06_39880, AOZ06_40605, AOZ06_45710.
- Guanosine 3'-phosphate <=> Guanosine. Guanosine 3'-phosphate + H2O <=> Guanosine + Orthophosphate (R02148, EC 3.1.3.6). Catalysed by 5'/3'-nucleotidase: AOZ06_25015.
- Ethanol <=> Acetaldehyde. Ethanol + 2 Ferricytochrome c <=> 2 Ferrocytochrome c + Acetaldehyde + 2 H+ (R05198, EC 1.1.2.8). Catalysed by alcohol dehydrogenase (cytochrome c): AOZ06_30965.
- trans-3-Chloroacrylic acid <=> trans-3-Chloroallyl aldehyde. trans-3-Chloroallyl aldehyde + H2O <=> trans-3-Chloroacrylic acid + 2 H+ (R05237, EC 1.2.1.3). Catalysed by aldehyde dehydrogenase (NAD+): AOZ06_11325, AOZ06_48655.
- trans-3-Chloroallyl aldehyde <=> trans-3-Chloro-2-propene-1-ol. trans-3-Chloro-2-propene-1-ol + NAD+ <=> trans-3-Chloroallyl aldehyde + NADH + H+ (R05233, EC 1.1.1.1). Catalysed by S-(hydroxymethyl)glutathione dehydrogenase / alcohol dehydrogenase: AOZ06_30240, AOZ06_47525; alcohol dehydrogenase, propanol-preferring: AOZ06_27200.
- trans-3-Chloro-2-propene-1-ol <=> trans-1,3-Dichloropropene. trans-1,3-Dichloropropene + H2O <=> trans-3-Chloro-2-propene-1-ol + Hydrochloric acid (R05367, EC 3.8.1.5). Catalysed by haloalkane dehalogenase: AOZ06_18990.
- cis-3-Chloroacrylic acid <=> cis-3-Chloroallyl aldehyde. cis-3-Chloroallyl aldehyde + H2O <=> cis-3-Chloroacrylic acid + 2 H+ (R05238, EC 1.2.1.3). Catalysed by aldehyde dehydrogenase (NAD+): AOZ06_11325, AOZ06_48655.
- cis-3-Chloroallyl aldehyde <=> cis-3-Chloro-2-propene-1-ol. cis-3-Chloro-2-propene-1-ol + NAD+ <=> cis-3-Chloroallyl aldehyde + NADH + H+ (R05234, EC 1.1.1.1). Catalysed by S-(hydroxymethyl)glutathione dehydrogenase / alcohol dehydrogenase: AOZ06_30240, AOZ06_47525; alcohol dehydrogenase, propanol-preferring: AOZ06_27200.
- cis-3-Chloro-2-propene-1-ol <=> cis-1,3-Dichloropropene. cis-1,3-Dichloropropene + H2O <=> cis-3-Chloro-2-propene-1-ol + Hydrochloric acid (R05368, EC 3.8.1.5). Catalysed by haloalkane dehalogenase: AOZ06_18990.
- Chloroacetic acid <=> Chloroacetaldehyde. Chloroacetaldehyde + NAD+ + H2O <=> Chloroacetic acid + NADH + H+ (R05286, EC 1.2.1.3). Catalysed by aldehyde dehydrogenase (NAD+): AOZ06_11325, AOZ06_48655.
- Chloroacetaldehyde <=> 2-Chloroethanol. 2-Chloroethanol + 2 Ferricytochrome c <=> Chloroacetaldehyde + 2 Ferrocytochrome c + 2 H+ (R05285, EC 1.1.2.8). Catalysed by alcohol dehydrogenase (cytochrome c): AOZ06_30965.
- 2-Chloroethanol <=> 1,2-Dichloroethane. 1,2-Dichloroethane + H2O <=> 2-Chloroethanol + Hydrochloric acid (R05284, EC 3.8.1.5). Catalysed by haloalkane dehalogenase: AOZ06_18990.
- Chloroacetic acid <=> Glycolate. Chloroacetic acid + H2O <=> Glycolate + Hydrochloric acid (R05287, EC 3.8.1.3). Catalysed by haloacetate dehalogenase: AOZ06_18530, AOZ06_39255, AOZ06_46360.
- Adipate semialdehyde <=> Adipate. Adipate semialdehyde + NADP+ + H2O <=> Adipate + NADPH + H+ (R05099, EC 1.2.1.4). Catalysed by NADP-dependent aldehyde dehydrogenase: AOZ06_14455.
- Adipyl-CoA <=> 5-Carboxy-2-pentenoyl-CoA. Adipyl-CoA + FAD <=> 5-Carboxy-2-pentenoyl-CoA + FADH2 (R06943, EC 1.3.99.-). Catalysed by acyl-CoA dehydrogenase: AOZ06_23870.
- 2-Chloromaleylacetate <=> 2-Maleylacetate. 2-Chloromaleylacetate + NADH <=> 2-Maleylacetate + NAD+ + Cl- (R05355, EC 1.3.1.32). Catalysed by maleylacetate reductase: AOZ06_37210.
- cis-2-Chloro-4-carboxymethylenebut-2-en-1,4-olide <=> 2-Chloromaleylacetate. cis-2-Chloro-4-carboxymethylenebut-2-en-1,4-olide + H2O <=> 2-Chloromaleylacetate (R05511, EC 3.1.1.45). Catalysed by carboxymethylenebutenolidase: AOZ06_01120, AOZ06_09365, AOZ06_28970, AOZ06_31380, AOZ06_37335, AOZ06_43950.
- 4-Chlorophenol <=> 4-Chlorocatechol. 4-Chlorophenol + Oxygen + NADPH + H+ <=> 4-Chlorocatechol + NADP+ + H2O (R05441, EC 1.14.13.20). Catalysed by 2,4-dichlorophenol 6-monooxygenase: AOZ06_37215.
- 4-Chlorocatechol <=> 5-Chloro-2-hydroxymuconic semialdehyde. 4-Chlorocatechol + Oxygen <=> 5-Chloro-2-hydroxymuconic semialdehyde (R05406, EC 1.13.11.2). Catalysed by catechol 2,3-dioxygenase: AOZ06_28925.
- Cobalt-precorrin 3 <=> Cobalt-precorrin 4. Cobalt-precorrin 3 + S-Adenosyl-L-methionine <=> Cobalt-precorrin 4 + S-Adenosyl-L-homocysteine (R05809, EC 2.1.1.131). Catalysed by precorrin-2 C20-methyltransferase / precorrin-3B C17-methyltransferase: AOZ06_33705; cobalt-precorrin 5A hydrolase / cobalt-factor III methyltransferase / precorrin-3B C17-methyltransferase: AOZ06_33205.
- L-Allothreonine <=> Glycine. L-Allothreonine <=> Glycine + Acetaldehyde (R06171, EC 4.1.2.48). Catalysed by threonine aldolase: AOZ06_41530, AOZ06_51805.
- (R,R)-Tartaric acid <=> 2-Hydroxy-3-oxosuccinate. (R,R)-Tartaric acid + NAD+ <=> 2-Hydroxy-3-oxosuccinate + NADH + H+ (R06180, EC 1.1.1.93). Catalysed by tartrate dehydrogenase/decarboxylase / D-malate dehydrogenase: AOZ06_34070.
- 3-Fluoro-cis,cis-muconate <=> 4-Fluoromuconolactone (R08116, EC 5.5.1.1). Catalysed by muconate cycloisomerase: AOZ06_10800.
- 4-Fluoromuconolactone <=> 2-Maleylacetate. 4-Fluoromuconolactone + H2O <=> 2-Maleylacetate + Hydrofluoric acid (R08121, EC 3.1.1.45). Catalysed by carboxymethylenebutenolidase: AOZ06_01120, AOZ06_09365, AOZ06_28970, AOZ06_31380, AOZ06_37335, AOZ06_43950.
- 1D-chiro-Inositol <=> 1-Keto-D-chiro-inositol. 1D-chiro-Inositol + NAD+ <=> 1-Keto-D-chiro-inositol + NADH + H+ (R09951, EC 1.1.1.369). Catalysed by myo-inositol 2-dehydrogenase / D-chiro-inositol 1-dehydrogenase: AOZ06_51545.
- Linamarin <=> Acetone cyanohydrin. Linamarin + H2O <=> Acetone cyanohydrin + beta-D-Glucose (R10040, EC 3.2.1.21). Catalysed by beta-glucosidase: AOZ06_10165, AOZ06_19435; beta-glucosidase: AOZ06_00215, AOZ06_03925, AOZ06_06235, AOZ06_26495, AOZ06_42250.
- 2-Furoyl-CoA <=> S-(5-Hydroxy-2-furoyl)-CoA. 2-Furoyl-CoA + Acceptor + H2O <=> S-(5-Hydroxy-2-furoyl)-CoA + Reduced acceptor (R02987, EC 1.3.99.8). Catalysed by 2-furoyl-CoA dehydrogenase 2Fe-2S iron sulfur subunit: AOZ06_23895.
- L-Allothreonine <=> L-2-Amino-3-oxobutanoic acid. L-Allothreonine + NADP+ <=> L-2-Amino-3-oxobutanoic acid + NADPH + H+ (R10851, EC 1.1.1.381). Catalysed by 3-hydroxy acid dehydrogenase / malonic semialdehyde reductase: AOZ06_11020.
- (S)-2-Aminobutanoate <=> 2-Oxobutanoate. (S)-2-Aminobutanoate + 2-Oxoglutarate <=> 2-Oxobutanoate + L-Glutamate (R10991, EC 2.6.1.42). Catalysed by branched-chain amino acid aminotransferase: AOZ06_13390.
- (S)-2-Aminobutanoate <=> gamma-L-Glutamyl-L-2-aminobutyrate. ATP + L-Glutamate + (S)-2-Aminobutanoate <=> ADP + Orthophosphate + gamma-L-Glutamyl-L-2-aminobutyrate (R10993, EC 6.3.2.2). Catalysed by glutamate---cysteine ligase: AOZ06_20015.
- Bilirubin <=> Biliverdin. Bilirubin + Oxidised coenzyme F420-(gamma-Glu)n <=> Biliverdin + Reduced coenzyme F420-(gamma-Glu)n (R12481, EC 1.3.98.-). Catalysed by F420H(2)-dependent biliverdin reductase: AOZ06_03850.
- Daidzin <=> Daidzein. Daidzin + H2O <=> Daidzein + beta-D-Glucose (R13051, EC 3.2.1.21). Catalysed by beta-glucosidase: AOZ06_10165, AOZ06_19435; beta-glucosidase: AOZ06_00215, AOZ06_03925, AOZ06_06235, AOZ06_26495, AOZ06_42250.
- 2-Aminoethylphosphonate <=> Phosphonoacetaldehyde. 2-Aminoethylphosphonate + Oxygen + H2O <=> Phosphonoacetaldehyde + Ammonia + Hydrogen peroxide (R13389, EC 1.5.3.27). Catalysed by 2-(methylaminoethyl)phosphonate oxidase: AOZ06_10615.
- D-Cysteate <=> Pyruvate. D-Cysteate + H2O <=> Pyruvate + HSO3- + Ammonia (R13759). Catalysed by L-cysteate sulfo-lyase: AOZ06_19000, AOZ06_21100.
- Acyl-[acyl-carrier protein] + Malonyl-[acyl-carrier protein] <=> 3-Oxoacyl-[acyl-carrier protein] + CO2 + Acyl-carrier protein (R02768, EC 2.3.1.179). Catalysed by 3-oxoacyl-[acyl-carrier-protein] synthase II: AOZ06_12515, AOZ06_42095, AOZ06_42170.
- 1,3,4,6-Tetrachloro-1,4-cyclohexadiene + H2O <=> 2,4,5-Trichloro-2,5-cyclohexadiene-1-ol + Hydrochloric acid (R05369, EC 3.8.1.5). Catalysed by haloalkane dehalogenase: AOZ06_18990.
- 2,4,5-Trichloro-2,5-cyclohexadiene-1-ol + H2O <=> 2,5-Dichloro-2,5-cyclohexadiene-1,4-diol + Hydrochloric acid (R05370, EC 3.8.1.5). Catalysed by haloalkane dehalogenase: AOZ06_18990.

[Other genes on the map]
- AOZ06_05835: stearoyl-CoA 9-desaturase [K00507; EC 1.14.19.1]
- AOZ06_08625: stearoyl-CoA 9-desaturase [K00507; EC 1.14.19.1]
- AOZ06_18315: stearoyl-CoA 9-desaturase [K00507; EC 1.14.19.1]
- AOZ06_36245: stearoyl-CoA 9-desaturase [K00507; EC 1.14.19.1]
- AOZ06_52295: ketosteroid isomerase [K01822; EC 5.3.3.1]
- AOZ06_46405: ATP synthase subunit [K02108]
- AOZ06_03845: hypothetical protein [K02109]
- AOZ06_46395: ATP synthase F0F1 subunit [K02109]
- AOZ06_46400: ATP F0F1 synthase subunit [K02110]
- AOZ06_46385: ATP synthase F0F1 subunit alpha [K02111; EC 7.1.2.2, 7.2.2.1]
- AOZ06_46375: ATP F0F1 synthase subunit beta [K02112; EC 7.1.2.2, 7.2.2.1]
- AOZ06_46390: ATP synthase subunit delta [K02113]
- AOZ06_46300: ATP synthase F0F1 subunit epsilon [K02114]
- AOZ06_46380: ATP synthase F0F1 subunit gamma [K02115]
- AOZ06_09695: cytochrome [K02274; EC 7.1.1.9]
- AOZ06_13470: cytochrome [K02275; EC 7.1.1.9]
- AOZ06_13490: cytochrome [K02276; EC 7.1.1.9]
- AOZ06_06065: NADH dehydrogenase [K03885; EC 1.6.5.9]
- AOZ06_12540: NADH dehydrogenase [K03885; EC 1.6.5.9]
- AOZ06_37500: pyridine nucleotide-disulfide oxidoreductase [K03885; EC 1.6.5.9]
- AOZ06_37520: NADH dehydrogenase [K03885; EC 1.6.5.9]
- AOZ06_13495: cytochrome [K03889; EC 7.1.1.8]
- AOZ06_13500: menaquinol-cytochrome [K03890; EC 7.1.1.8]
- AOZ06_13505: menaquinol-cytochrome [K03891; EC 7.1.1.8]
- AOZ06_13510: menaquinol-cytochrome [K03891; EC 7.1.1.8]
- AOZ06_00160: penicillin-binding protein [K05364]
- AOZ06_48855: hypothetical protein [K07258; EC 3.4.16.4]
- AOZ06_21315: D-alanyl-D-alanine carboxypeptidase [K07259; EC 3.4.16.4, 3.4.21.-]
- AOZ06_01020: peptidase M15 [K07260; EC 3.4.17.14]
- AOZ06_08700: peptidase M15 [K07260; EC 3.4.17.14]
- AOZ06_48610: hypothetical protein [K07260; EC 3.4.17.14]
- AOZ06_34625: glucose dehydrogenase [K08738]
- AOZ06_09315: L-lysine 6-monooxygenase [K10531; EC 1.14.13.195, 1.14.13.196]
- AOZ06_46645: L-lysine 6-monooxygenase [K10531; EC 1.14.13.195, 1.14.13.196]
- AOZ06_00955: hypothetical protein [K13686; EC 2.4.2.46]
- AOZ06_31195: enediyne biosynthesis protein [K21160]
- AOZ06_31020: enediyne biosynthesis protein [K21161]
- AOZ06_31060: RNA-binding protein [K21162]
- AOZ06_31055: enediyne biosynthesis protein [K21163]
- AOZ06_31025: cytochrome [K21164]
- AOZ06_31205: regulator [K21165]
- AOZ06_31210: glucose-methanol-choline oxidoreductase [K21166]
- AOZ06_31235: wyosine base formation domain-containing protein [K21167]
- AOZ06_25925: ferredoxin reductase [K22770]
- AOZ06_13475: cytochrome [K27109; EC 7.1.1.9]

[Modules complete in this genome]
- Valine/isoleucine biosynthesis, pyruvate => valine / 2-oxobutanoate => isoleucine (M00019)
- Serine biosynthesis, glycerate-3P => serine (M00020)
- Cysteine biosynthesis, serine => cysteine (M00021)
- Shikimate pathway, phosphoenolpyruvate + erythrose-4P => chorismate (M00022)
- Tryptophan biosynthesis, chorismate => tryptophan (M00023)
- GABA (gamma-Aminobutyrate) shunt (M00027)
- Tetrahydrofolate biosynthesis, GTP => THF (M00126)
- C10-C20 isoprenoid biosynthesis, bacteria (M00364)
- C10-C20 isoprenoid biosynthesis, archaea (M00365)
- Histidine biosynthesis, PRPP => histidine (M00026)
- Ornithine biosynthesis, glutamate => ornithine (M00028)
- Methionine degradation (M00035)
- De novo purine biosynthesis, PRPP + glutamine => IMP (M00048)
- Adenine ribonucleotide biosynthesis, IMP => ADP,ATP (M00049)
- Guanine ribonucleotide biosynthesis, IMP => GDP,GTP (M00050)
- Pyrimidine ribonucleotide biosynthesis, UMP => UDP/UTP,CDP/CTP (M00052)
- Polyamine biosynthesis, arginine => ornithine => putrescine (M00134)
- Ectoine biosynthesis, aspartate => ectoine (M00033)
- Deoxyribonucleotide biosynthesis, ADP/GDP/CDP/UDP => dATP/dGTP/dCTP/dUTP (M00053)
- Leucine degradation, leucine => acetoacetate + acetyl-CoA (M00036)
- beta-Oxidation, acyl-CoA synthesis (M00086)
- Cysteine biosynthesis, homocysteine + serine => cysteine (M00338)
- NADH:quinone oxidoreductase, prokaryotes (M00144)
- Succinate dehydrogenase, prokaryotes (M00149)
- Citrate cycle, first carbon oxidation, oxaloacetate => 2-oxoglutarate (M00010)
- Citrate cycle, second carbon oxidation, 2-oxoglutarate => oxaloacetate (M00011)
- Glycolysis, core module involving three-carbon compounds (M00002)
- Gluconeogenesis, oxaloacetate => fructose-6P (M00003)
- Pentose phosphate pathway (Pentose phosphate cycle) (M00004)
- PRPP biosynthesis, ribose-5P => PRPP (M00005)
- Pentose phosphate pathway, oxidative phase, glucose-6P => ribulose-5P (M00006)
- Glycolysis (Embden-Meyerhof pathway), glucose => pyruvate (M00001)
- NAD biosynthesis, aspartate => quinolinate => NAD (M00115)
- Pantothenate biosynthesis, valine/L-aspartate => pantothenate (M00119)
- Pentose phosphate pathway, non-oxidative phase, fructose-6P => ribose-5P (M00007)
- Entner-Doudoroff pathway, glucose-6P => glyceraldehyde-3P + pyruvate (M00008)
- Citrate cycle (TCA cycle, Krebs cycle) (M00009)
- Proline biosynthesis, glutamate => proline (M00015)
- Lysine biosynthesis, succinyl-DAP pathway, aspartate => lysine (M00016)
- Threonine biosynthesis, aspartate => homoserine => threonine (M00018)
- Coenzyme A biosynthesis, pantothenate => CoA (M00120)
- Heme biosynthesis, plants and bacteria, glutamate => heme (M00121)
- Cobalamin biosynthesis, cobyrinate a,c-diamide => cobalamin (M00122)
- Biotin biosynthesis, pimeloyl-ACP/CoA => biotin (M00123)
- C5 isoprenoid biosynthesis, non-mevalonate pathway (M00096)
- Lycopene biosynthesis, geranylgeranyl-PP => lycopene (M00097)
- Propanoyl-CoA metabolism, propanoyl-CoA => succinyl-CoA (M00741)
- Assimilatory sulfate reduction, sulfate => H2S (M00176)
- Purine degradation, xanthine => urea (M00546)
- Cytochrome bc1 complex respiratory unit (M00151)
- Cytochrome c oxidase, prokaryotes (M00155)
- Betaine biosynthesis, choline => betaine (M00555)
- Glycine cleavage system (M00621)
- Galactose degradation, Leloir pathway, galactose => alpha-D-glucose-1P (M00632)
- UDP-Gal biosynthesis, Gal => UDP-Gal (M00554)
- Dissimilatory nitrate reduction, nitrate => ammonia (M00530)
- Isoleucine biosynthesis, threonine => 2-oxobutanoate => isoleucine (M00570)
- F-type ATPase, prokaryotes and chloroplasts (M00157)
- Leucine biosynthesis, 2-oxoisovalerate => 2-oxoisocaproate (M00432)
- Pyruvate oxidation, pyruvate => acetyl-CoA (M00307)
- beta-Oxidation (M00087)
- Phosphatidylethanolamine (PE) biosynthesis, PA => PS => PE (M00093)
- 9-membered enediyne core biosynthesis, malonyl-CoA => 3-hydroxyhexadeca-4,6,8,10,12,14-hexaenoyl-ACP => 9-membered enediyne core (M00824)
- Arginine biosynthesis, ornithine => arginine (M00844)
- Siroheme biosynthesis, glutamyl-tRNA => siroheme (M00846)
- dTDP-L-Rha biosynthesis, Glc-1P => dTDP-L-Rha (M00793)
- Glycogen biosynthesis, glucose-1P => glycogen/starch (M00854)
- Lipoic acid biosynthesis, plants and bacteria, octanoyl-ACP => dihydrolipoyl-E2/H (M00881)
- Pyrimidine deoxyribonucleotide biosynthesis, UDP => dTTP (M00938)
- Proline degradation, proline => glutamate (M00970)
- Proline metabolism (M00972)
- Guanine ribonucleotide degradation, GMP => Urate (M00959)
- Heme biosynthesis, bacteria, glutamyl-tRNA => coproporphyrin III => heme (M00926)
- UDP-GlcNAc biosynthesis, prokaryotes, Fru-6P => UDP-GlcNAc (M00909)
- Adenine ribonucleotide degradation, AMP => Urate (M00958)
- Pyridoxal phosphate biosynthesis, R5P + glyceraldehyde-3P + glutamine => pyridoxal-P (M00916)
- UDP-MurNAc biosynthesis, Fru-6P => UDP-MurNAc (M00995)
- Ornithine-ammonia cycle (M00978)
- Galactofuranan biosynthesis, decaprenyl phosphate + UDP-GlcNAc (+ dTDP-Rha/UDP-Galf) => GL-5 (M00888)
- UDP-Galf biosynthesis, UDP-Glc => UDP-Galf (M01004)
- GDP-Man biosynthesis, Fru-6P => GDP-Man (M01000)

[Related pathways]
- Glycolysis / Gluconeogenesis; Citrate cycle (TCA cycle); Pentose phosphate pathway; Pentose and glucuronate interconversions; Fructose and mannose metabolism; Galactose metabolism; Ascorbate and aldarate metabolism; Fatty acid biosynthesis; Fatty acid degradation; Steroid biosynthesis; Secondary bile acid biosynthesis; Ubiquinone and other terpenoid-quinone biosynthesis; Oxidative phosphorylation; Arginine biosynthesis; Purine metabolism; Pyrimidine metabolism; Alanine, aspartate and glutamate metabolism; Glycine, serine and threonine metabolism; Monobactam biosynthesis; Cysteine and methionine metabolism; Valine, leucine and isoleucine degradation; Valine, leucine and isoleucine biosynthesis; Lysine biosynthesis; Lysine degradation; Arginine and proline metabolism; Carbapenem biosynthesis; Histidine metabolism; Tyrosine metabolism; Phenylalanine metabolism; Chlorocyclohexane and chlorobenzene degradation; Benzoate degradation; Fluorobenzoate degradation; Tryptophan metabolism; Phenylalanine, tyrosine and tryptophan biosynthesis; Novobiocin biosynthesis; Phenazine biosynthesis; beta-Alanine metabolism; Taurine and hypotaurine metabolism; Selenocompound metabolism; Cyanoamino acid metabolism; D-Amino acid metabolism; Glutathione metabolism; Starch and sucrose metabolism; Other glycan degradation; Other types of O-glycan biosynthesis; Mannose type O-glycan biosynthesis; Amino sugar and nucleotide sugar metabolism; Streptomycin biosynthesis; Polyketide sugar unit biosynthesis; Acarbose and validamycin biosynthesis; Lipopolysaccharide biosynthesis; O-Antigen nucleotide sugar biosynthesis; O-Antigen repeat unit biosynthesis; Exopolysaccharide biosynthesis; Peptidoglycan biosynthesis; Teichoic acid biosynthesis; Glycerolipid metabolism; Inositol phosphate metabolism; Glycerophospholipid metabolism; Ether lipid metabolism; Arachidonic acid metabolism; alpha-Linolenic acid metabolism; Sphingolipid metabolism; Pyruvate metabolism; Dioxin degradation; Xylene degradation; Toluene degradation; Chloroalkane and chloroalkene degradation; Naphthalene degradation; Aminobenzoate degradation; Glyoxylate and dicarboxylate metabolism; Propanoate metabolism; Styrene degradation; Butanoate metabolism; C5-Branched dibasic acid metabolism; One carbon pool by folate; Methane metabolism; Thiamine metabolism; Riboflavin metabolism; Vitamin B6 metabolism; Nicotinate and nicotinamide metabolism; Pantothenate and CoA biosynthesis; Biotin metabolism; Lipoic acid metabolism; Folate biosynthesis; Atrazine degradation; Porphyrin metabolism; Terpenoid backbone biosynthesis; Limonene degradation; Carotenoid biosynthesis; Pinene, camphor and geraniol degradation; Sesquiterpenoid and triterpenoid biosynthesis; Nitrogen metabolism; Sulfur metabolism; Caprolactam degradation; Degradation of flavonoids; Steroid degradation; Biosynthesis of various other secondary metabolites; Biosynthesis of various antibiotics; Biosynthesis of various plant secondary metabolites; Biosynthesis of unsaturated fatty acids; Biosynthesis of ansamycins; Biosynthesis of siderophore group nonribosomal peptides; Biosynthesis of vancomycin group antibiotics; Biosynthesis of type II polyketide backbone; Biosynthesis of type II polyketide products; Biosynthesis of enediyne antibiotics
